Drug metabolism - other enzymes in Gardnerella vaginalis
Subsystem of 2702.424 (emmamglass/bacterialvaginosis_interactions), a genome-scale metabolic model of Gardnerella vaginalis. It holds 6 reactions and 5 genes.
The model file names no subsystems; reactions are grouped by the subsystem or pathway that their identifiers have in BiGG, VMH, KEGG or MetaCyc, so a group may be only a fragment of its pathway.
Gene identifiers with a prefix, such as pbf:CFX0092_A2771, appear to be sequence matches in KEGG and can belong to other species.

reaction | equation | compartment | EC | gene rule | PMID
5-fluorouridine:phosphate alpha-D-ribosyltransferase | Ribose 1-phosphate + 5-FU → 5-Fluorouridine + Phosphate | cytosol | 2.4.2.3 | pbf:CFX0092_A2771 | -
6-Methylthiopurine 5'-Monophosphate Ribonucleotide:Diphosphate Phospho-D-Ribosyltransferase | 6-Methylmercaptopurine + PRPP ⇌ 6-Methylthioinosine-5'-monophosphate + PPi + H+ | cytosol | 2.4.2.8 | gva:HMPREF0424_1133 | -
6-Thioinosine 5'-Monophosphate:Diphosphate Phospho-D-Ribosyltransferase | Mercaptopurine + PRPP ⇌ 6-Thioinosine 5'-monophosphate + PPi + H+ | cytosol | 2.4.2.8 | gva:HMPREF0424_1133 | -
6-thioinosine 5'-monophosphate:NAD+ oxidoreductase | 6-Thioinosine 5'-monophosphate + H2O + NAD ⇌ 6-Thioxanthine 5'-monophosphate + NADH + H+ | cytosol | 1.1.1.205 | gva:HMPREF0424_1082 or gva:HMPREF0424_0814 | -
6-Thioxanthine 5'-Monophosphate:L-Glutamine Amido-Ligase (Amp-Forming) | H2O + ATP + L-Glutamine + 6-Thioxanthine 5'-monophosphate ⇌ 6-Thioguanosine monophosphate + PPi + AMP + L-Glutamate + 3 H+ | cytosol | 6.3.5.2 | gva:HMPREF0424_0626 | -
6-Thioguanosine Monophosphate:Diphosphate Phospho-D-Ribosyltransferase | Thioguanine + PRPP ⇌ 6-Thioguanosine monophosphate + PPi + H+ | cytosol | 2.4.2.8 | gva:HMPREF0424_1133 | -